AGORA2 Staphylococcus aureus subsp aureus VRS11a: genome-scale metabolic model of Staphylococcus aureus subsp aureus VRS11a (version 2.01)
AGORA2 reconstructs the metabolism of human-associated microbes: drafts from KBase/ModelSEED refined with the DEMETER pipeline (Heinken et al. 2023, PMID 36658342).

The model has 1404 reactions, 1168 metabolites and 833 genes. Metabolites by compartment: cytosol 1002, extracellular space 166.

Subsystems (reactions, genes):
- Transport, extracellular: 190, 145
- Exchange/demand reaction: 183, 115
- Glycerophospholipid metabolism: 160, 22
- Fatty acid synthesis: 124, 11
- Cell wall biosynthesis: 74, 32
- Nucleotide interconversion: 67, 31
- Valine, leucine, and isoleucine metabolism: 33, 26
- Glycolysis/gluconeogenesis: 33, 33
- Ubiquinone and other terpenoid-quinone biosynthesis: 24, 12
- Arginine and proline metabolism: 24, 25
- Folate metabolism: 24, 20
- Pyrimidine synthesis: 23, 14
- Pyruvate metabolism: 22, 27
- Glycine, serine, alanine, and threonine metabolism: 22, 23
- Citric acid cycle: 21, 21
- Pentose phosphate pathway: 20, 19
- Methionine and cysteine metabolism: 19, 20
- Peptide metabolism: 18, 3
- Histidine metabolism: 17, 16
- Vitamin B2 metabolism: 14, 13
- Aminosugar metabolism: 13, 16
- Reactions with no subsystem: 13, 19
- Thiamine metabolism: 12, 9
- Vitamin B12 metabolism: 11, 3
- CoA synthesis: 11, 10
- Purine synthesis: 11, 12
- Phenylalanine metabolism: 11, 12
- Purine catabolism: 10, 9
- Heme synthesis: 10, 10
- Pyrimidine catabolism: 10, 4
- NAD metabolism: 10, 8
- Tryptophan metabolism: 9, 14
- Fatty acid oxidation: 9, 8
- Lysine metabolism: 8, 8
- Galactose metabolism: 8, 7
- Alanine and aspartate metabolism: 8, 9
- Terpenoid backbone biosynthesis: 8, 5
- Drug metabolism: 7, 4
- Glutamate metabolism: 7, 8
- Glyoxylate and dicarboxylate metabolism: 7, 9
- Urea cycle: 6, 7
- Cholesterol metabolism: 6, 5
- Fructose and mannose metabolism: 6, 6
- Propanoate metabolism: 5, 7
- Butanoate metabolism: 5, 5
- Squalene and cholesterol synthesis: 5, 5
- Starch and sucrose metabolism: 5, 4
- Unassigned: 5, 4
- Beta-alanine metabolism: 4, 3
- Nucleotide salvage pathway: 4, 4
- Biotin metabolism: 4, 5
- Glutathione metabolism: 4, 3
- Pentose and glucuronate interconversions: 3, 3
- Tetrahydrobiopterin metabolism: 3, 2
- Naphthalene degradation: 3, 1
- Inositol phosphate metabolism: 3, 1
- Tyrosine metabolism: 3, 5
- ROS detoxification: 3, 8
- Polycyclic aromatic hydrocarbon degradation: 2, 1
- Vitamin B6 metabolism: 2, 3
- Aminobenzoate degradation: 2, 2
- Methane metabolism: 2, 2
- Oxidative phosphorylation: 2, 5
- tRNA Charging: 2, 2
- Nitrogen metabolism: 2, 1
- Sulfur metabolism: 2, 4
- Benzoate degradation: 1, 1
- Miscellaneous: 1, 0
- Selenoamino acid metabolism: 1, 1
- Biosynthesis of siderophore group nonribosomal peptides: 1, 1
- Lipoate metabolism: 1, 2
- Others: 1, 1